Ubiquinone and other terpenoid-quinone biosynthesis in Escherichia coli KTE101
Subsystem of AGORA2 Escherichia coli KTE101, a genome-scale metabolic model of Escherichia coli KTE101, version 2.01. It holds 28 reactions and 17 genes.

1. oxidoreductase (2OMMBOX), EC 1.14.13.-
   2-Octaprenyl-3-methyl-6-methoxy-1,4-benzoquinone + NADPH + O2 -> H2O + NADP+ + 2-Octaprenyl-3-methyl-5-hydroxy-6-methoxy-1,4-benzoquinone  (cytosol)
   Genes: 1182700.3.4052_16.peg

2. 3-demethylubiquinone-9 3-o-methyltransferase (DMQMT2), EC 2.1.1.64
   S-Adenosyl-L-methionine + 2-Octaprenyl-3-methyl-5-hydroxy-6-methoxy-1,4-benzoquinone <-> S-Adenosyl-L-homocysteine + Ubiquinone-8  (cytosol)
   Genes: 1182700.3.1057_11.peg or 1182700.3.1057_11.peg

3. S-adenosylmethione,2-demthylmenaquinone methyltransferase (menaquinone 7) (AMMQT72)
   S-Adenosyl-L-homocysteine + Menaquinol 7 + NADP+ -> 2-Demethylmenaquinone 7 + S-Adenosyl-L-methionine + NADPH  (cytosol)

4. 1,4-dihydroxy-2-naphthoate polyprenyltransferase (DHNAOT7), EC 2.5.1.74
   2-Demethylmenaquinone 7 + CO2 + NADH + Diphosphate -> 1,4-Dihydroxy-2-naphthoate + all-trans-Heptaprenyl diphosphate + NAD+  (cytosol)

5. 1,4-dihydroxy-2-naphthoate octaprenyltransferase (DHNAOT)
   1,4-Dihydroxy-2-naphthoate + all-trans-Octaprenyl diphosphate -> 2-Demethylmenaquinone 8 + CO2 + H+ + Diphosphate  (cytosol)
   Genes: 1182700.3.2879.peg

6. S-adenosylmethione:2-demthylmenaquinone methyltransferase (menaquinone 8) (AMMQT8r)
   2-Demethylmenaquinone 8 + S-Adenosyl-L-methionine <-> S-Adenosyl-L-homocysteine + H+ + Menaquinone 8  (cytosol)
   Genes: 1182700.3.2779.peg

7. 1,4-dihydroxy-2-naphthoate octaprenyltransferase (DHNAOT4), EC 2.5.1.74
   1,4-Dihydroxy-2-naphthoate + H+ + all-trans-Octaprenyl diphosphate -> 2-Demethylmenaquinol 8 + CO2 + Diphosphate  (cytosol)

8. S-adenosylmethione:2-demthylmenaquinole methyltransferase (menaquinone 8) (AMMQLT8), EC 2.1.1.163
   2-Demethylmenaquinol 8 + S-Adenosyl-L-methionine -> S-Adenosyl-L-homocysteine + H+ + Menaquinol 8  (cytosol)

9. 3-Dimethylubiquinonol 3-methyltransferase (DMQMT), EC 2.1.1.64
   2-Octaprenyl-3-methyl-5-hydroxy-6-methoxy-1,4-benzoquinol + S-Adenosyl-L-methionine -> S-Adenosyl-L-homocysteine + H+ + Ubiquinol-8  (cytosol)

10. 2-octaprenyl-6-hydroxyphenol methylase (OHPHM), EC 2.1.1.222, 2.1.1.64
   2-Octaprenyl-6-hydroxyphenol + S-Adenosyl-L-methionine -> 2-Octaprenyl-6-methoxyphenol + S-Adenosyl-L-homocysteine + H+  (cytosol)
   Genes: 1182700.3.1057_11.peg or 1182700.3.1057_11.peg

11. 2-octaprenyl-6-methoxyphenol hydroxylase (2OMPHH), EC 1.14.13.-
   2-Octaprenyl-6-methoxyphenol + O2 -> 2-Octaprenyl-6-methoxy-1,4-benzoquinone + H2O  (cytosol)
   Genes: 1182700.3.1780.peg

12. 2-octaprenyl-6-methoxyphenol hydroxylase (anaerobic) (OMPHHX3), EC 1.14.13.-
   2-Octaprenyl-6-methoxyphenol + 2 ATP + 3 H2O + NAD+ -> 2-Octaprenyl-6-methoxy-1,4-benzoquinol + 2 ADP + 3 H+ + NADH + 2 phosphate  (cytosol)

13. 2-Octaprenyl-6-methoxy-benzoquinol methylase (OMBZLM), EC 2.1.1.201
   2-Octaprenyl-6-methoxy-1,4-benzoquinol + S-Adenosyl-L-methionine -> 2-Octaprenyl-3-methyl-6-methoxy- 1,4-benzoquinol + S-Adenosyl-L-homocysteine + H+  (cytosol)

14. 2-Octaprenyl-3-methyl-6-methoxy-1,4-benzoquinol hydroxylase (anaerobic) (OMMBLHX3), EC 1.14.13.-
   2-Octaprenyl-3-methyl-6-methoxy- 1,4-benzoquinol + 2 ATP + 3 H2O + NAD+ -> 2-Octaprenyl-3-methyl-5-hydroxy-6-methoxy-1,4-benzoquinol + 2 ADP + 3 H+ + NADH + 2 phosphate  (cytosol)

15. Chorismate pyruvate lyase (CHRPL), EC 4.1.3.40
   chorismate -> 4-hydroxybenzoate + Pyruvate  (cytosol)
   Genes: 1182700.3.2994_1.peg

16. Hydroxybenzoate octaprenyltransferase (HBZOPT), EC 2.5.1.39
   4-hydroxybenzoate + all-trans-Octaprenyl diphosphate -> 3-Octaprenyl-4-hydroxybenzoate + Diphosphate  (cytosol)
   Genes: 1182700.3.2995_4.peg

17. Octaprenyl-hydroxybenzoate decarboxylase (OPHBDC), EC 4.1.1.-
   3-Octaprenyl-4-hydroxybenzoate + H+ -> 2-Octaprenylphenol + CO2  (cytosol)
   Genes: 1182700.3.2787_6.peg

18. R04987 (NOPHMO), EC 1.14.13.-
   2-Octaprenylphenol + H+ + NADPH + O2 -> 2-Octaprenyl-6-hydroxyphenol + H2O + NADP+  (cytosol)
   Genes: 1182700.3.1779.peg

19. 2-Octaprenylphenol hydroxylase (anaerobic) (OPHHX3)
   2-Octaprenylphenol + 2 ATP + 3 H2O + NAD+ -> 2-Octaprenyl-6-hydroxyphenol + 2 ADP + 3 H+ + NADH + 2 phosphate  (cytosol)

20. 2 succinyl 6 hydroxy 2 4 cyclohexadiene 1 carboxylate synthase (2S6HCC), EC 4.2.99.20, 2.2.1.9
   2-Oxoglutarate + H+ + Isochorismate <-> 2-Succinyl-6-hydroxy-2,4-cyclohexadiene-1-carboxylate + CO2 + Pyruvate  (cytosol)

21. O-succinylbenzoate-CoA synthase (SUCBZS), EC 4.2.1.-
   2-Succinyl-6-hydroxy-2,4-cyclohexadiene-1-carboxylate -> H2O + o-Succinylbenzoate  (cytosol)
   Genes: 1182700.3.1085.peg

22. o-succinylbenzoate-CoA ligase (SUCBZL), EC 6.2.1.26
   ATP + CoA + o-Succinylbenzoate -> AMP + Diphosphate + O-Succinylbenzoyl-CoA  (cytosol)
   Genes: 1182700.3.1084.peg

23. 1,4-dihydroxy-2-naphthoyl-CoA synthase (DHNAS)
   H+ + O-Succinylbenzoyl-CoA -> 1,4-Dihydroxy-2-naphthoyl-CoA + H2O  (cytosol)
   Genes: A1WM_RS17600

24. 1,4-dihydroxy-2-naphthoyl-CoA hydrolase (NCOAH)
   1,4-Dihydroxy-2-naphthoyl-CoA + H2O -> CoA + 1,4-Dihydroxy-2-naphthoate + H+  (cytosol)
   Genes: 1182700.3.479.peg

25. naphthoate synthase (NPHS), EC 4.1.3.36
   O-Succinylbenzoyl-CoA -> CoA + 1,4-Dihydroxy-2-naphthoate  (cytosol)
   Genes: 1182700.3.1086.peg

26. isochorismate synthase (ICHORS), EC 5.4.99.6
   chorismate <-> Isochorismate  (cytosol)
   Genes: 1182700.3.1089.peg

27. 2-succinyl-5-enolpyruvyl-6-hydroxy-3-cyclohexene-1-carboxylic-acid synthase (SEPHCHS), EC 2.2.1.9
   2-Oxoglutarate + H+ + Isochorismate -> 2-Succinyl-5-enolpyruvyl-6-hydroxy-3-cyclohexene-1-carboxylate + CO2  (cytosol)
   Genes: 1182700.3.1088.peg

28. 2-succinyl-6-hydroxy-2,4-cyclohexadiene-1-carboxylate synthase (SHCHCS3), EC 4.2.99.20
   2-Succinyl-5-enolpyruvyl-6-hydroxy-3-cyclohexene-1-carboxylate -> 2-Succinyl-6-hydroxy-2,4-cyclohexadiene-1-carboxylate + Pyruvate  (cytosol)
   Genes: 1182700.3.1087.peg